Cardiolipin Biosynthesis CL(16:1(8Z)/16:1(8Z)/18:2(9Z,12Z)/18:2(9Z,12Z)) (SMP0209292)

Organism: Homo sapiens
Category: Metabolic

Description:
Cardiolipin (CL) is an important component of the inner mitochondrial membrane where it constitutes about 20% of the total lipid composition. It is essential for the optimal function of numerous enzymes that are involved in mitochondrial energy metabolism (Wikipedia). Cardiolipin biosynthesis occurs mainly in the mitochondria, but there also exists an alternative synthesis route for CDP-diacylglycerol that takes place in the endoplasmic reticulum. This second route may supplement this pathway. All membrane-localized enzymes are coloured dark green in the image. First, dihydroxyacetone phosphate (or glycerone phosphate) from glycolysis is used by the cytosolic enzyme glycerol-3-phosphate dehydrogenase [NAD(+)] to synthesize sn-glycerol 3-phosphate. Second, the mitochondrial outer membrane enzyme glycerol-3-phosphate acyltransferase esterifies an acyl-group to the sn-1 position of sn-glycerol 3-phosphate to form 1-acyl-sn-glycerol 3-phosphate (lysophosphatidic acid or LPA). Third, the enzyme 1-acyl-sn-glycerol-3-phosphate acyltransferase converts LPA into phosphatidic acid (PA or 1,2-diacyl-sn-glycerol 3-phosphate) by esterifying an acyl-group to the sn-2 position of the glycerol backbone. PA is then transferred to the inner mitochondrial membrane to continue cardiolipin synthesis. Fourth, magnesium-dependent phosphatidate cytidylyltransferase catalyzes the conversion of PA into CDP-diacylglycerol. Fifth, CDP-diacylglycerol--glycerol-3-phosphate 3-phosphatidyltransferase synthesizes phosphatidylglycerophosphate (PGP). Sixth, phosphatidylglycerophosphatase and protein-tyrosine phosphatase dephosphorylates PGP to form phosphatidylglycerol (PG). Last, cardiolipin synthase catalyzes the synthesis of cardiolipin by transferring a phosphatidyl group from a second CDP-diacylglycerol to PG. It requires a divalent metal cation cofactor.

References:
PMID 16678169, PMID 21173190, PMID 22409430, PMID 18238778, PMID 16460752, PMID 24549054, PMID 7772607, PMID 14702039, PMID 17974005